One subsystem of AGORA2 Helicobacter pylori Hp P 15b, a genome-scale metabolic model of Helicobacter pylori Hp P 15b, version 2.01: 9 reactions and 5 genes.
Reactions are grouped by the subsystem they have in other AGORA2 strains.

- Acetyl-CoA + Butanoyl-CoA ⇌ 3-Oxohexanoyl-CoA + CoA in the cytoplasm. acetyl-CoA C-acyltransferase (butanoyl-CoA) (r) (EC 2.3.1.16), encoded by AYS16_RS06105 or WP_001006933.1 or AYS16_RS06105.
- Acetyl-CoA + Hexanoyl-CoA (n-C6:0CoA) ⇌ 3-Oxooctanoyl-CoA + CoA in the cytoplasm. acetyl-CoA C-acyltransferase (hexanoyl-CoA) (r) (EC 2.3.1.16), encoded by AYS16_RS06105.
- Acetyl-CoA + Octanoyl-CoA (n-C8:0CoA) ⇌ 3-Oxodecanoyl-CoA + CoA in the cytoplasm. acetyl-CoA C-acyltransferase (octanoyl-CoA) (r) (EC 2.3.1.16), encoded by AYS16_RS06105.
- Acetyl-CoA + Decanoyl-CoA (n-C10:0CoA) ⇌ 3-Oxododecanoyl-CoA + CoA in the cytoplasm. acetyl-CoA C-acyltransferase (decanoyl-CoA) (r) (EC 2.3.1.16), encoded by AYS16_RS06105.
- Acetyl-CoA + Dodecanoyl-CoA (n-C12:0CoA) ⇌ 3-Oxotetradecanoyl-CoA + CoA in the cytoplasm. acetyl-CoA C-acyltransferase (dodecanoyl-CoA) (r) (EC 2.3.1.16), encoded by AYS16_RS06105.
- Acetyl-CoA + Tetradecanoyl-CoA (n-C14:0CoA) ⇌ 3-oxopalmitoyl-CoA(4-) + CoA in the cytoplasm. acetyl-CoA C-acyltransferase (tetradecanoyl-CoA) (r) (EC 2.3.1.16), encoded by AYS16_RS06105.
- H2O + O-Acylcarnitine ⇌ R total + L-Carnitine + H+ in the cytoplasm. O-Acylcarnitine acylhydrolase, encoded by WP_000542236.1.
- Dodecanoyl-ACP (n-C12:0ACP) + H2O ⇌ acyl carrier protein + laurate + H+ in the cytoplasm. Fatty-Acyl-Acp Hydrolase (EC 3.1.2.14), no gene assigned.
- acyl carrier protein + Acetyl-CoA ⇌ Acetyl-ACP + CoA in the cytoplasm. Acetyl Coenzyme A Acp Transacylase (EC 2.3.1.38), encoded by AYS16_RS05480 and AYS16_RS02065.

Genes: AYS16_RS06105, WP_001006933.1, WP_000542236.1, AYS16_RS05480, AYS16_RS02065

Subsystem: Fatty acid oxidation